Bordetella_SEED_model (cristalzucsd/Achromobacter_xylosoxidans): Reactions with no subsystem (part 1 of 4)
Organism: Achromobacter
416 reactions and 359 genes.

1. N Acyl L aspartate amidohydrolase, EC 3.5.1.15
   H2O + N-Acyl-L-aspartate <-> L-Aspartate + Carboxylic acid  (cytosol_0)
   Genes: fig or 222.273.peg.5956
   Note: PROTEIN_ASSOCIATION:fig|222.273.peg.5956

2. RXN0 6987c, EC 3.4.13.18
   H2O + gly-asp-L <-> Glycine + L-Aspartate  (cytosol_0)
   Genes: (fig or 222.273.peg.3501 or fig or 222.273.peg.2643) or fig or 222.273.peg.1422 or fig or 222.273.peg.1740 or (fig or 222.273.peg.3176 or fig or 222.273.peg.1447) or (fig or 222.273.peg.3176 or fig or 222.273.peg.1447)
   Note: PROTEIN_ASSOCIATION:((fig|222.273.peg.3501 or fig|222.273.peg.2643) or fig|222.273.peg.1422 or fig|222.273.peg.1740 or (fig|222.273.peg.3176 or fig|222.273.peg.1447) or (fig|222.273.peg.3176 or fig|222.273.peg.1447))

3. Gly Phe aminopeptidase, EC 3.4.11.2
   H2O + Gly-Phe <-> Glycine + L-Phenylalanine  (cytosol_0)
   Genes: (fig or 222.273.peg.2643 or fig or 222.273.peg.3501) or fig or 222.273.peg.1422 or fig or 222.273.peg.1740 or (fig or 222.273.peg.3176 or fig or 222.273.peg.1447) or (fig or 222.273.peg.1447 or fig or 222.273.peg.3176)
   Note: PROTEIN_ASSOCIATION:((fig|222.273.peg.2643 or fig|222.273.peg.3501) or fig|222.273.peg.1422 or fig|222.273.peg.1740 or (fig|222.273.peg.3176 or fig|222.273.peg.1447) or (fig|222.273.peg.1447 or fig|222.273.peg.3176))

4. RXN0 6977c, EC 3.4.13.18
   H2O + L-alanylglycine <-> Glycine + L-Alanine  (cytosol_0)
   Genes: (fig or 222.273.peg.3501 or fig or 222.273.peg.2643) or fig or 222.273.peg.1422 or fig or 222.273.peg.1740 or (fig or 222.273.peg.1447 or fig or 222.273.peg.3176) or (fig or 222.273.peg.3176 or fig or 222.273.peg.1447)
   Note: PROTEIN_ASSOCIATION:((fig|222.273.peg.3501 or fig|222.273.peg.2643) or fig|222.273.peg.1422 or fig|222.273.peg.1740 or (fig|222.273.peg.1447 or fig|222.273.peg.3176) or (fig|222.273.peg.3176 or fig|222.273.peg.1447))

5. Gly Try aminopeptidase, EC 3.4.11.2
   H2O + Gly-Tyr <-> Glycine + L-Tyrosine  (cytosol_0)
   Genes: (fig or 222.273.peg.2643 or fig or 222.273.peg.3501) or fig or 222.273.peg.1422 or fig or 222.273.peg.1740 or (fig or 222.273.peg.1447 or fig or 222.273.peg.3176) or (fig or 222.273.peg.1447 or fig or 222.273.peg.3176)
   Note: PROTEIN_ASSOCIATION:((fig|222.273.peg.2643 or fig|222.273.peg.3501) or fig|222.273.peg.1422 or fig|222.273.peg.1740 or (fig|222.273.peg.1447 or fig|222.273.peg.3176) or (fig|222.273.peg.1447 or fig|222.273.peg.3176))

6. RXN0 6983c, EC 3.4.13.18
   H2O + Gly-Gln <-> Glycine + L-Glutamine  (cytosol_0)
   Genes: (fig or 222.273.peg.2643 or fig or 222.273.peg.3501) or fig or 222.273.peg.1422 or fig or 222.273.peg.1740 or (fig or 222.273.peg.3176 or fig or 222.273.peg.1447) or (fig or 222.273.peg.1447 or fig or 222.273.peg.3176)
   Note: PROTEIN_ASSOCIATION:((fig|222.273.peg.2643 or fig|222.273.peg.3501) or fig|222.273.peg.1422 or fig|222.273.peg.1740 or (fig|222.273.peg.3176 or fig|222.273.peg.1447) or (fig|222.273.peg.1447 or fig|222.273.peg.3176))

7. Gly Cys aminopeptidase, EC 3.4.11.2
   H2O + Gly-Cys <-> Glycine + L-Cysteine  (cytosol_0)
   Genes: (fig or 222.273.peg.3501 or fig or 222.273.peg.2643) or fig or 222.273.peg.1422 or fig or 222.273.peg.1740 or (fig or 222.273.peg.3176 or fig or 222.273.peg.1447) or (fig or 222.273.peg.1447 or fig or 222.273.peg.3176)
   Note: PROTEIN_ASSOCIATION:((fig|222.273.peg.3501 or fig|222.273.peg.2643) or fig|222.273.peg.1422 or fig|222.273.peg.1740 or (fig|222.273.peg.3176 or fig|222.273.peg.1447) or (fig|222.273.peg.1447 or fig|222.273.peg.3176))

8. methionyl aminopeptidase
   H2O + gly-glu-L <-> Glycine + L-Glutamate  (cytosol_0)
   Genes: (fig or 222.273.peg.2643 or fig or 222.273.peg.3501) or fig or 222.273.peg.1422 or fig or 222.273.peg.1740 or (fig or 222.273.peg.1447 or fig or 222.273.peg.3176) or (fig or 222.273.peg.1447 or fig or 222.273.peg.3176)
   Note: PROTEIN_ASSOCIATION:((fig|222.273.peg.2643 or fig|222.273.peg.3501) or fig|222.273.peg.1422 or fig|222.273.peg.1740 or (fig|222.273.peg.1447 or fig|222.273.peg.3176) or (fig|222.273.peg.1447 or fig|222.273.peg.3176))

9. 10 Formyltetrahydrofolate L glutamate ligase ADP forming, EC 6.3.2.12, 6.3.2.17
   ATP + L-Glutamate + 10-Formyltetrahydrofolate -> H+ + ADP + Phosphate + 10-Formyl-THF-L-glutamate  (cytosol_0)
   Genes: fig or 222.273.peg.2632 and fig or 222.273.peg.2632
   Note: PROTEIN_ASSOCIATION:(fig|222.273.peg.2632 and fig|222.273.peg.2632)

10. methionyl aminopeptidase
   H2O + ala-L-glu-L <-> L-Glutamate + L-Alanine  (cytosol_0)
   Genes: (fig or 222.273.peg.2643 or fig or 222.273.peg.3501) or fig or 222.273.peg.1422 or fig or 222.273.peg.1740 or (fig or 222.273.peg.3176 or fig or 222.273.peg.1447) or (fig or 222.273.peg.1447 or fig or 222.273.peg.3176)
   Note: PROTEIN_ASSOCIATION:((fig|222.273.peg.2643 or fig|222.273.peg.3501) or fig|222.273.peg.1422 or fig|222.273.peg.1740 or (fig|222.273.peg.3176 or fig|222.273.peg.1447) or (fig|222.273.peg.1447 or fig|222.273.peg.3176))

11. 4 Hydroxy L glutamate 2 oxoglutarate aminotransferase, EC 2.6.1.23
   2-Oxoglutarate + 4-Hydroxy-L-glutamate <-> L-Glutamate + 4-Hydroxy-2-oxoglutarate  (cytosol_0)
   Genes: fig or 222.273.peg.4565 or fig or 222.273.peg.2332 or fig or 222.273.peg.6063 or fig or 222.273.peg.3388 or fig or 222.273.peg.2836 or fig or 222.273.peg.2835 or fig or 222.273.peg.1143 or fig or 222.273.peg.646 or fig or 222.273.peg.3394 or fig or 222.273.peg.4244 or fig or 222.273.peg.3846 or fig or 222.273.peg.2736 or fig or 222.273.peg.4120 or fig or 222.273.peg.4564 or fig or 222.273.peg.118
   Note: PROTEIN_ASSOCIATION:(fig|222.273.peg.4565 or fig|222.273.peg.2332 or fig|222.273.peg.6063 or fig|222.273.peg.3388 or fig|222.273.peg.2836 or fig|222.273.peg.2835 or fig|222.273.peg.1143 or fig|222.273.peg.646 or fig|222.273.peg.3394 or fig|222.273.peg.4244 or fig|222.273.peg.3846 or fig|222.273.peg.2736 or fig|222.273.peg.4120 or fig|222.273.peg.4564 or fig|222.273.peg.118)

12. gamma glutamyltranspeptidase family protein, EC 2.3.2.2
   H+ + L-Glutamate + L-3-Cyanoalanine -> H2O + CO2 + gamma-Glutamyl-3-aminopropiononitrile  (cytosol_0)
   Genes: fig or 222.273.peg.4878 or fig or 222.273.peg.5353 or fig or 222.273.peg.858 or fig or 222.273.peg.860 or fig or 222.273.peg.1310 or fig or 222.273.peg.1012 or fig or 222.273.peg.5354 or fig or 222.273.peg.4546 or fig or 222.273.peg.2529
   Note: PROTEIN_ASSOCIATION:(fig|222.273.peg.4878 or fig|222.273.peg.5353 or fig|222.273.peg.858 or fig|222.273.peg.860 or fig|222.273.peg.1310 or fig|222.273.peg.1012 or fig|222.273.peg.5354 or fig|222.273.peg.4546 or fig|222.273.peg.2529)

13. ATP L glutamate 1 phosphotransferase, EC 2.7.2.13
   H+ + ATP + L-Glutamate <-> ADP + L-Glutamyl 1-phosphate  (cytosol_0)
   Genes: fig or 222.273.peg.4912
   Note: PROTEIN_ASSOCIATION:fig|222.273.peg.4912

14. GramNegativeBiomass auto biomass
   40.1102 ATP + 0.50987 Glycine + 0.00309647 GSH + 0.00309647 TPP + 35.5403 H2O + 0.200831 L-Aspartate + 0.00309647 S-Adenosyl-L-methionine + 0.127801 L-Methionine + 0.179456 L-Serine + 0.00309647 CoA + 0.219088 L-Glutamate + 0.0761465 L-Cysteine + 0.00309647 NAD + 0.00309647 FAD + 0.0160207 dCTP + 0.00309647 NADP + 0.285438 L-Lysine + 0.00309647 ACP + DNA replication + 0.00309647 Ubiquinone-8 + 0.135407 GTP + 0.00309647 Sulfate + 0.0841036 CTP + 0.00309647 10-Formyltetrahydrofolate + 0.00309647 Cl- + 0.00309647 Menaquinone 8 + 0.00309647 Putrescine + 0.00309647 5-Methyltetrahydrofolate + 0.154519 L-Phenylalanine + 0.427934 L-Alanine + 0.00309647 Pyridoxal phosphate + 0.0792636 L-Histidine + 0.219088 L-Glutamine + 0.200831 L-Asparagine + 0.00309647 2-Demethylmenaquinone 8 + 0.00309647 Spermidine + 0.010648 phosphatidylethanolamine dioctadecanoyl + 0.00309647 Ca2+ + 0.00309647 Cu2+ + 0.00309647 Tetrahydrofolate + 0.246697 L-Arginine + 0.00309647 Riboflavin + 0.375389 L-Leucine + 0.0160207 TTP + 0.184355 L-Proline + 0.0160207 dGTP + 0.120677 L-Tyrosine + 0.241799 L-Isoleucine + 0.00309647 Zn2+ + 0.0160207 dATP + 0.211073 L-Threonine + 0.0908319 UTP + RNA transcription + 0.0472019 L-Tryptophan + 0.352233 L-Valine + Protein biosynthesis + 0.010648 Phosphatidylglycerol dioctadecanoyl + 0.010648 Diisoheptadecanoylphosphatidylglycerol + 0.00309647 fe3 + 0.00309647 Mg + 0.00309647 K+ + 0.010648 Dianteisoheptadecanoylphosphatidylglycerol + 0.00309647 Mn2+ + 0.00309647 Co2+ + 0.010648 Dianteisoheptadecanoylphosphatidylethanolamine + 0.0250106 Bactoprenyl diphosphate + 0.0250106 Peptidoglycan polymer (n subunits) + 0.010648 Diisoheptadecanoylphosphatidylethanolamine + 0.00309647 Fe2+ + 0.00309647 Heme + 0.00309647 Calomide + 0.00309647 Siroheme + 0.010648 Isoheptadecanoylcardiolipin (B. subtilis) + 0.0250106 core oligosaccharide lipid A + 0.010648 Stearoylcardiolipin (B. subtilis) + 0.010648 Anteisoheptadecanoylcardiolipin (B. subtilis) -> 0.484601 PPi + 40 H+ + 40 ADP + 39.9969 Phosphate + 0.0250106 Peptidoglycan polymer (n-1 subunits) + Biomass + 0.00309647 Dimethylbenzimidazole + 0.00309647 apo-ACP + 0.00309647 Cobinamide  (cytosol_0)
   Note: PROTEIN_ASSOCIATION:
PROTEIN_CLASS:

15. Teichoic acid glucose substituted export, EC 3.6.3.40
   Prenol-45n teichoic acid-glucose substituted + Peptidoglycan polymer (n-1 subunits) <-> H+ + Undecaprenylphosphate + glycerol teichoic acid (n=45), linked, glucose substituted  (cytosol_0)
   Genes: fig or 222.273.peg.5918 and unknown gene
   Note: PROTEIN_ASSOCIATION:(fig|222.273.peg.5918 and Unknown)

16. Teichoic acid unsubstituted export, EC 3.6.3.40
   Peptidoglycan polymer (n-1 subunits) + Prenol-45n teichoic acid <-> H+ + Undecaprenylphosphate + glycerol teichoic acid (n=45), linked, unsubstituted  (cytosol_0)
   Genes: fig or 222.273.peg.5918 and unknown gene
   Note: PROTEIN_ASSOCIATION:(fig|222.273.peg.5918 and Unknown)

17. Teichoic acid D alanine substituted export, EC 3.6.3.40
   Peptidoglycan polymer (n-1 subunits) + Prenol-45n teichoic acid-alanine substituted <-> H+ + Undecaprenylphosphate + glycerol teichoic acid (n=45), linked, D-ala substituted  (cytosol_0)
   Genes: unknown gene and fig or 222.273.peg.5918
   Note: PROTEIN_ASSOCIATION:(Unknown and fig|222.273.peg.5918)

18. Peptidoglycan subunit synthesis
   Undecaprenyl-diphospho-N-acetylmuramoyl--N-acetylglucosamine-L-ala-D-glu-meso-2-6-diaminopimeloyl-D-ala-D-ala + Peptidoglycan polymer (n-1 subunits) <-> Bactoprenyl diphosphate + Peptidoglycan polymer (n subunits)  (cytosol_0)
   Genes: fig or 222.273.peg.5968 or fig or 222.273.peg.2266
   Note: PROTEIN_ASSOCIATION:(fig|222.273.peg.5968 or fig|222.273.peg.2266)

19. methionyl aminopeptidase
   H2O + ala-L-Thr-L <-> L-Alanine + L-Threonine  (cytosol_0)
   Genes: (fig or 222.273.peg.2643 or fig or 222.273.peg.3501) or fig or 222.273.peg.1422 or fig or 222.273.peg.1740 or (fig or 222.273.peg.3176 or fig or 222.273.peg.1447) or (fig or 222.273.peg.1447 or fig or 222.273.peg.3176)
   Note: PROTEIN_ASSOCIATION:((fig|222.273.peg.2643 or fig|222.273.peg.3501) or fig|222.273.peg.1422 or fig|222.273.peg.1740 or (fig|222.273.peg.3176 or fig|222.273.peg.1447) or (fig|222.273.peg.1447 or fig|222.273.peg.3176))

20. RXN0 6976c, EC 3.4.13.18
   H2O + Ala-Gln <-> L-Alanine + L-Glutamine  (cytosol_0)
   Genes: (fig or 222.273.peg.3501 or fig or 222.273.peg.2643) or fig or 222.273.peg.1422 or fig or 222.273.peg.1740 or (fig or 222.273.peg.1447 or fig or 222.273.peg.3176) or (fig or 222.273.peg.3176 or fig or 222.273.peg.1447)
   Note: PROTEIN_ASSOCIATION:((fig|222.273.peg.3501 or fig|222.273.peg.2643) or fig|222.273.peg.1422 or fig|222.273.peg.1740 or (fig|222.273.peg.1447 or fig|222.273.peg.3176) or (fig|222.273.peg.3176 or fig|222.273.peg.1447))

21. RXN0 6975c, EC 3.4.13.18
   H2O + ala-L-asp-L <-> L-Aspartate + L-Alanine  (cytosol_0)
   Genes: (fig or 222.273.peg.2643 or fig or 222.273.peg.3501) or fig or 222.273.peg.1422 or fig or 222.273.peg.1740 or (fig or 222.273.peg.1447 or fig or 222.273.peg.3176) or (fig or 222.273.peg.1447 or fig or 222.273.peg.3176)
   Note: PROTEIN_ASSOCIATION:((fig|222.273.peg.2643 or fig|222.273.peg.3501) or fig|222.273.peg.1422 or fig|222.273.peg.1740 or (fig|222.273.peg.1447 or fig|222.273.peg.3176) or (fig|222.273.peg.1447 or fig|222.273.peg.3176))

22. RXN0 6978c, EC 3.4.13.18
   H2O + Ala-His <-> L-Alanine + L-Histidine  (cytosol_0)
   Genes: (fig or 222.273.peg.2643 or fig or 222.273.peg.3501) or fig or 222.273.peg.1422 or fig or 222.273.peg.1740 or (fig or 222.273.peg.1447 or fig or 222.273.peg.3176) or (fig or 222.273.peg.3176 or fig or 222.273.peg.1447)
   Note: PROTEIN_ASSOCIATION:((fig|222.273.peg.2643 or fig|222.273.peg.3501) or fig|222.273.peg.1422 or fig|222.273.peg.1740 or (fig|222.273.peg.1447 or fig|222.273.peg.3176) or (fig|222.273.peg.3176 or fig|222.273.peg.1447))

23. methionyl aminopeptidase
   H+ + H2O + met-L-ala-L <-> L-Methionine + L-Alanine  (cytosol_0)
   Genes: (fig or 222.273.peg.3501 or fig or 222.273.peg.2643) or fig or 222.273.peg.1422 or fig or 222.273.peg.1740 or (fig or 222.273.peg.1447 or fig or 222.273.peg.3176) or (fig or 222.273.peg.1447 or fig or 222.273.peg.3176)
   Note: PROTEIN_ASSOCIATION:((fig|222.273.peg.3501 or fig|222.273.peg.2643) or fig|222.273.peg.1422 or fig|222.273.peg.1740 or (fig|222.273.peg.1447 or fig|222.273.peg.3176) or (fig|222.273.peg.1447 or fig|222.273.peg.3176))

24. RXN0 6974c, EC 3.4.13.18
   H2O + Gly-Met <-> Glycine + L-Methionine  (cytosol_0)
   Genes: (fig or 222.273.peg.3501 or fig or 222.273.peg.2643) or fig or 222.273.peg.1422 or fig or 222.273.peg.1740 or (fig or 222.273.peg.3176 or fig or 222.273.peg.1447) or (fig or 222.273.peg.1447 or fig or 222.273.peg.3176)
   Note: PROTEIN_ASSOCIATION:((fig|222.273.peg.3501 or fig|222.273.peg.2643) or fig|222.273.peg.1422 or fig|222.273.peg.1740 or (fig|222.273.peg.3176 or fig|222.273.peg.1447) or (fig|222.273.peg.1447 or fig|222.273.peg.3176))

25. Gly Leu aminopeptidase, EC 3.4.11.2
   H2O + Gly-Leu <-> Glycine + L-Leucine  (cytosol_0)
   Genes: (fig or 222.273.peg.3501 or fig or 222.273.peg.2643) or fig or 222.273.peg.1422 or fig or 222.273.peg.1740 or (fig or 222.273.peg.1447 or fig or 222.273.peg.3176) or (fig or 222.273.peg.3176 or fig or 222.273.peg.1447)
   Note: PROTEIN_ASSOCIATION:((fig|222.273.peg.3501 or fig|222.273.peg.2643) or fig|222.273.peg.1422 or fig|222.273.peg.1740 or (fig|222.273.peg.1447 or fig|222.273.peg.3176) or (fig|222.273.peg.3176 or fig|222.273.peg.1447))

26. Glycodeoxycholate amidohydrolase, EC 3.5.1.24
   H2O + Glycodeoxycholate <-> Glycine + Deoxycholate  (cytosol_0)
   Genes: fig or 222.273.peg.1390 or fig or 222.273.peg.5817 or fig or 222.273.peg.1005
   Note: PROTEIN_ASSOCIATION:(fig|222.273.peg.1390 or fig|222.273.peg.5817 or fig|222.273.peg.1005)

27. methionyl aminopeptidase
   H2O + gly-asn-L <-> Glycine + L-Asparagine  (cytosol_0)
   Genes: (fig or 222.273.peg.3501 or fig or 222.273.peg.2643) or fig or 222.273.peg.1422 or fig or 222.273.peg.1740 or (fig or 222.273.peg.3176 or fig or 222.273.peg.1447) or (fig or 222.273.peg.1447 or fig or 222.273.peg.3176)
   Note: PROTEIN_ASSOCIATION:((fig|222.273.peg.3501 or fig|222.273.peg.2643) or fig|222.273.peg.1422 or fig|222.273.peg.1740 or (fig|222.273.peg.3176 or fig|222.273.peg.1447) or (fig|222.273.peg.1447 or fig|222.273.peg.3176))

28. Taurodeoxycholate amidohydrolase, EC 3.5.1.24
   H2O + Taurodeoxycholate <-> Taurine + Deoxycholate  (cytosol_0)
   Genes: fig or 222.273.peg.1390 or fig or 222.273.peg.1005 or fig or 222.273.peg.5817
   Note: PROTEIN_ASSOCIATION:(fig|222.273.peg.1390 or fig|222.273.peg.1005 or fig|222.273.peg.5817)

29. Nalpha Benzyloxycarbonyl L leucine urethanehydrolase, EC 3.5.1.64
   H+ + H2O + N(alpha)-Benzyloxycarbonyl-L-leucine <-> CO2 + L-Leucine + Phenylcarbinol  (cytosol_0)
   Genes: fig or 222.273.peg.2454
   Note: PROTEIN_ASSOCIATION:fig|222.273.peg.2454

30. L Histidinol NAD plus oxidoreductase, EC 1.1.1.23
   H2O + 2 NAD + L-Histidinol <-> 3 H+ + 2 NADH + L-Histidine  (cytosol_0)
   Genes: fig or 222.273.peg.220
   Note: PROTEIN_ASSOCIATION:fig|222.273.peg.220

31. thiazole phosphate synthesis
   ATP + L-Cysteine + 1-deoxy-D-xylulose5-phosphate + L-Tyrosine -> PPi + 2 H+ + H2O + AMP + CO2 + 4-Methyl-5--2-phosphoethyl-thiazole + L-Alanine + 4-Hydroxy-benzylalcohol  (cytosol_0)
   Genes: (fig or 222.273.peg.4071 or fig or 222.273.peg.2798) and unknown genes and fig or 222.273.peg.5470
   Note: PROTEIN_ASSOCIATION:((fig|222.273.peg.4071 or fig|222.273.peg.2798) and Unknown and Unknown and Unknown and Unknown and fig|222.273.peg.5470)

32. Steryl ester acylhydrolase, EC 3.1.1.13
   H2O + Steryl ester <-> H+ + Carboxylic acid + Sterol  (cytosol_0)
   Genes: fig or 222.273.peg.5341 or fig or 222.273.peg.4065
   Note: PROTEIN_ASSOCIATION:(fig|222.273.peg.5341 or fig|222.273.peg.4065)

33. O Acylcarnitine acylhydrolase, EC 3.1.1.28
   H2O + O-Acylcarnitine <-> H+ + Carboxylic acid + Carnitine  (cytosol_0)
   Genes: fig or 222.273.peg.4669
   Note: PROTEIN_ASSOCIATION:fig|222.273.peg.4669

34. Acyl CoA hydrolase, EC 3.1.2.18, 3.1.2.19, 3.1.2.20
   H2O + Acyl-CoA <-> 2 H+ + Carboxylic acid + CoA  (cytosol_0)
   Genes: fig or 222.273.peg.908 or fig or 222.273.peg.373
   Note: PROTEIN_ASSOCIATION:(fig|222.273.peg.908 or fig|222.273.peg.373)

35. FACOAL160ISO, EC 6.2.1.3
   ATP + CoA + fa6 -> PPi + AMP + fa6coa  (cytosol_0)
   Genes: fig or 222.273.peg.4143 or fig or 222.273.peg.1053 or fig or 222.273.peg.912 or fig or 222.273.peg.4296 or fig or 222.273.peg.4651 or fig or 222.273.peg.2869 or fig or 222.273.peg.5635 or fig or 222.273.peg.4652 or fig or 222.273.peg.2425 or fig or 222.273.peg.3521 or fig or 222.273.peg.5795 or fig or 222.273.peg.4374 or fig or 222.273.peg.4816 or fig or 222.273.peg.984 or fig or 222.273.peg.2441 or fig or 222.273.peg.3851
   Note: PROTEIN_ASSOCIATION:(fig|222.273.peg.4143 or fig|222.273.peg.1053 or fig|222.273.peg.912 or fig|222.273.peg.4296 or fig|222.273.peg.4651 or fig|222.273.peg.2869 or fig|222.273.peg.5635 or fig|222.273.peg.4652 or fig|222.273.peg.2425 or fig|222.273.peg.3521 or fig|222.273.peg.5795 or fig|222.273.peg.4374 or fig|222.273.peg.4816 or fig|222.273.peg.984 or fig|222.273.peg.2441 or fig|222.273.peg.3851)

36. 14 methyl pentadecanoyl ACP acyl carrier protein transferase, EC 2.3.1.0
   2 H+ + CoA + 14-methyl-pentadecanoyl-ACP <-> fa6coa + ACP  (cytosol_0)
   Genes: fig or 222.273.peg.1397
   Note: PROTEIN_ASSOCIATION:fig|222.273.peg.1397

37. Acyl carrier protein acetyltransferase
   CoA + Myristoyl-ACP <-> Myristoyl-CoA + ACP  (cytosol_0)
   Genes: fig or 222.273.peg.1397
   Note: PROTEIN_ASSOCIATION:fig|222.273.peg.1397

38. stearyl ACP acyl carrier protein transferase, EC 2.3.1.3
   H+ + CoA + Octodecanoyl-ACP <-> ACP + strcoa  (cytosol_0)
   Genes: fig or 222.273.peg.1397
   Note: PROTEIN_ASSOCIATION:fig|222.273.peg.1397

39. 13 methyl tetra decanoyl ACP acyl carrier protein transferase, EC 2.3.1.0
   2 H+ + CoA + 13-methyl-tetra-decanoyl-ACP <-> ACP + fa3coa  (cytosol_0)
   Genes: fig or 222.273.peg.1397
   Note: PROTEIN_ASSOCIATION:fig|222.273.peg.1397

40. 2 methylbutanoyl CoA acyl carrier protein transferase, EC 2.3.1.0
   ACP + 2-Methylbutyryl-CoA <-> H+ + CoA + 2-methylbutyryl-ACP  (cytosol_0)
   Genes: fig or 222.273.peg.1397
   Note: PROTEIN_ASSOCIATION:fig|222.273.peg.1397

41. 4 methyl 3 oxo hexanoyl ACP malonyl acyl carrier protein C acyltransferase decarboxylating, EC 2.3.1.0
   Malonyl-acyl-carrierprotein- + 2-methylbutyryl-ACP -> CO2 + ACP + 4-methyl-3-oxo-hexanoyl-ACP  (cytosol_0)
   Genes: fig or 222.273.peg.1396 and (fig or 222.273.peg.3397 or fig or 222.273.peg.1400)
   Note: PROTEIN_ASSOCIATION:(fig|222.273.peg.1396 and (fig|222.273.peg.3397 or fig|222.273.peg.1400))

42. 2 methylpropionyl CoA acyl carrier protein transferase, EC 2.3.1.0
   ACP + Isobutyryl-CoA <-> H+ + CoA + isobutyryl-ACP  (cytosol_0)
   Genes: fig or 222.273.peg.1397
   Note: PROTEIN_ASSOCIATION:fig|222.273.peg.1397

43. 2 methylpropionyl ACP malonyl acyl carrier protein C acyltransferase decarboxylating, EC 2.3.1.0
   Malonyl-acyl-carrierprotein- + isobutyryl-ACP -> CO2 + ACP + 4-methyl-3-oxo-pentanoyl-ACP  (cytosol_0)
   Genes: fig or 222.273.peg.1396 and (fig or 222.273.peg.3397 or fig or 222.273.peg.1400)
   Note: PROTEIN_ASSOCIATION:(fig|222.273.peg.1396 and (fig|222.273.peg.3397 or fig|222.273.peg.1400))

44. 14 methyl hexa decanoyl ACP acyl carrier protein transferase, EC 2.3.1.0
   2 H+ + CoA + 14-methyl-hexa-decanoyl-ACP <-> ACP + fa12coa  (cytosol_0)
   Genes: fig or 222.273.peg.1397
   Note: PROTEIN_ASSOCIATION:fig|222.273.peg.1397

45. anteisoheptadecanoyl 1 acylglycerol 3 phosphate O acyltransferase, EC 2.3.1.51
   fa12coa + 1-anteisoheptadecanoyl-sn-glycerol 3-phosphate -> H+ + CoA + 1,2-dianteisoheptadecanoyl-sn-glycerol 3-phosphate  (cytosol_0)
   Genes: unknown gene
   Note: PROTEIN_ASSOCIATION:Unknown

46. anteisoheptadecanoyl Diacylglycerol kinase, EC 2.7.1.107
   ATP + 1,2-Dianteisoheptadecanoyl-sn-glycerol <-> ADP + 1,2-dianteisoheptadecanoyl-sn-glycerol 3-phosphate  (cytosol_0)
   Genes: fig or 222.273.peg.5289
   Note: PROTEIN_ASSOCIATION:fig|222.273.peg.5289

47. anteisoheptadecanoyl phosphatidate cytidylyltransferase, EC 2.7.7.41
   CTP + 1,2-dianteisoheptadecanoyl-sn-glycerol 3-phosphate <-> PPi + H+ + CDP-1,2-dianteisoheptadecanoylglycerol  (cytosol_0)
   Genes: fig or 222.273.peg.2651
   Note: PROTEIN_ASSOCIATION:fig|222.273.peg.2651

48. anteisoheptadecanoyl CDPdiacylglycerol serine O phosphatidyltransferase, EC 2.7.8.8
   L-Serine + CDP-1,2-dianteisoheptadecanoylglycerol -> 2 H+ + CMP + Dianteisoheptadecanoylphosphatidylserine  (cytosol_0)
   Genes: fig or 222.273.peg.1222
   Note: PROTEIN_ASSOCIATION:fig|222.273.peg.1222

49. anteisoheptadecanoyl phosphatidylserine decarboxylase, EC 4.1.1.65
   2 H+ + Dianteisoheptadecanoylphosphatidylserine <-> CO2 + Dianteisoheptadecanoylphosphatidylethanolamine  (cytosol_0)
   Genes: fig or 222.273.peg.3118
   Note: PROTEIN_ASSOCIATION:fig|222.273.peg.3118

50. anteisoheptadecanoyl CDPdiacylglycerol sn glycerol 3 phosphate 3 phosphatidyltransferase, EC 2.7.8.5
   Glycerol-3-phosphate + CDP-1,2-dianteisoheptadecanoylglycerol <-> CMP + Dianteisoheptadecanoylphosphatidylglycerophosphate  (cytosol_0)
   Genes: fig or 222.273.peg.4619
   Note: PROTEIN_ASSOCIATION:fig|222.273.peg.4619

51. anteisoheptadecanoyl Phosphatidylglycerophosphate phosphohydrolase, EC 3.1.3.27
   H2O + Dianteisoheptadecanoylphosphatidylglycerophosphate -> H+ + Phosphate + Dianteisoheptadecanoylphosphatidylglycerol  (cytosol_0)
   Genes: fig or 222.273.peg.5293
   Note: PROTEIN_ASSOCIATION:fig|222.273.peg.5293

52. anteisoheptadecanoyl cardiolipin synthase
   2 Dianteisoheptadecanoylphosphatidylglycerol -> Glycerol + Anteisoheptadecanoylcardiolipin (B. subtilis)  (cytosol_0)
   Genes: unknown gene
   Note: PROTEIN_ASSOCIATION:Unknown

53. anteisoheptadecanoyl glycerol 3 phosphate O acyltransferase, EC 2.3.1.15
   Glycerol-3-phosphate + fa12coa -> CoA + 1-anteisoheptadecanoyl-sn-glycerol 3-phosphate  (cytosol_0)
   Genes: unknown gene
   Note: PROTEIN_ASSOCIATION:Unknown

54. 12 methyl tetra decanoyl ACP acyl carrier protein transferase, EC 2.3.1.0
   2 H+ + CoA + 12-methyl-tetra-decanoyl-ACP <-> ACP + fa4coa  (cytosol_0)
   Genes: fig or 222.273.peg.1397
   Note: PROTEIN_ASSOCIATION:fig|222.273.peg.1397

55. 12 methyl tridecanoyl ACP acyl carrier protein transferase, EC 2.3.1.0
   2 H+ + CoA + 12-methyl-tridecanoyl-ACP <-> ACP + fa1coa  (cytosol_0)
   Genes: fig or 222.273.peg.1397
   Note: PROTEIN_ASSOCIATION:fig|222.273.peg.1397

56. 15 methyl hexa decanoyl ACP acyl carrier protein transferase, EC 2.3.1.0
   2 H+ + CoA + 15-methyl-hexa-decanoyl-ACP <-> ACP + fa11coa  (cytosol_0)
   Genes: fig or 222.273.peg.1397
   Note: PROTEIN_ASSOCIATION:fig|222.273.peg.1397

57. isoheptadecanoyl 1 acylglycerol 3 phosphate O acyltransferase, EC 2.3.1.51
   fa11coa + 1-isoheptadecanoyl-sn-glycerol 3-phosphate -> H+ + CoA + 1,2-diisoheptadecanoyl-sn-glycerol 3-phosphate  (cytosol_0)
   Genes: unknown gene
   Note: PROTEIN_ASSOCIATION:Unknown

58. isoheptadecanoyl Diacylglycerol kinase, EC 2.7.1.107
   ATP + 1,2-Diisoheptadecanoyl-sn-glycerol <-> ADP + 1,2-diisoheptadecanoyl-sn-glycerol 3-phosphate  (cytosol_0)
   Genes: fig or 222.273.peg.5289
   Note: PROTEIN_ASSOCIATION:fig|222.273.peg.5289

59. isoheptadecanoyl phosphatidate cytidylyltransferase, EC 2.7.7.41
   CTP + 1,2-diisoheptadecanoyl-sn-glycerol 3-phosphate <-> PPi + H+ + CDP-1,2-diisoheptadecanoylglycerol  (cytosol_0)
   Genes: fig or 222.273.peg.2651
   Note: PROTEIN_ASSOCIATION:fig|222.273.peg.2651

60. isoheptadecanoyl CDPdiacylglycerol serine O phosphatidyltransferase, EC 2.7.8.8
   L-Serine + CDP-1,2-diisoheptadecanoylglycerol -> 2 H+ + CMP + Diisoheptadecanoylphosphatidylserine  (cytosol_0)
   Genes: fig or 222.273.peg.1222
   Note: PROTEIN_ASSOCIATION:fig|222.273.peg.1222

61. isoheptadecanoyl phosphatidylserine decarboxylase, EC 4.1.1.65
   2 H+ + Diisoheptadecanoylphosphatidylserine <-> CO2 + Diisoheptadecanoylphosphatidylethanolamine  (cytosol_0)
   Genes: fig or 222.273.peg.3118
   Note: PROTEIN_ASSOCIATION:fig|222.273.peg.3118

62. isoheptadecanoyl CDPdiacylglycerol sn glycerol 3 phosphate 3 phosphatidyltransferase, EC 2.7.8.5
   Glycerol-3-phosphate + CDP-1,2-diisoheptadecanoylglycerol <-> CMP + Diisoheptadecanoylphosphatidylglycerophosphate  (cytosol_0)
   Genes: fig or 222.273.peg.4619
   Note: PROTEIN_ASSOCIATION:fig|222.273.peg.4619

63. isoheptadecanoyl Phosphatidylglycerophosphate phosphohydrolase, EC 3.1.3.27
   H2O + Diisoheptadecanoylphosphatidylglycerophosphate -> H+ + Phosphate + Diisoheptadecanoylphosphatidylglycerol  (cytosol_0)
   Genes: fig or 222.273.peg.5293
   Note: PROTEIN_ASSOCIATION:fig|222.273.peg.5293

64. isoheptadecanoyl cardiolipin synthase
   2 Diisoheptadecanoylphosphatidylglycerol -> Glycerol + Isoheptadecanoylcardiolipin (B. subtilis)  (cytosol_0)
   Genes: unknown gene
   Note: PROTEIN_ASSOCIATION:Unknown

65. isoheptadecanoyl glycerol 3 phosphate O acyltransferase, EC 2.3.1.15
   Glycerol-3-phosphate + fa11coa -> CoA + 1-isoheptadecanoyl-sn-glycerol 3-phosphate  (cytosol_0)
   Genes: unknown gene
   Note: PROTEIN_ASSOCIATION:Unknown

66. 3 methylbutanoyl CoA acyl carrier protein transferase, EC 2.3.1.0
   ACP + Isovaleryl-CoA <-> H+ + CoA + isovaleryl-ACP  (cytosol_0)
   Genes: fig or 222.273.peg.1397
   Note: PROTEIN_ASSOCIATION:fig|222.273.peg.1397

67. 3 methylbutanoyl ACP malonyl acyl carrier protein C acyltransferase decarboxylating, EC 2.3.1.0
   Malonyl-acyl-carrierprotein- + isovaleryl-ACP -> CO2 + ACP + 5-methyl-3-oxo-hexanoyl-ACP  (cytosol_0)
   Genes: (fig or 222.273.peg.1400 or fig or 222.273.peg.3397) and fig or 222.273.peg.1396
   Note: PROTEIN_ASSOCIATION:((fig|222.273.peg.1400 or fig|222.273.peg.3397) and fig|222.273.peg.1396)

68. fatty acyl ACP synthase n C14 0ACP mitochondrial
   H2O + 2 NADP + CO2 + Myristoyl-ACP + ACP -> 2 H+ + 2 NADPH + Malonyl-acyl-carrierprotein- + Dodecanoyl-ACP  (cytosol_0)
   Genes: unknown gene
   Note: PROTEIN_ASSOCIATION:Unknown

69. 7 methyl octanoyl ACP malonyl acyl carrier protein C acyltransferase decarboxylating, EC 2.3.1.0
   7-methyl-octanoyl-ACP + Malonyl-acyl-carrierprotein- -> CO2 + ACP + 9-methyl-3-oxo-decanoyl-ACP  (cytosol_0)
   Genes: fig or 222.273.peg.1396 and (fig or 222.273.peg.3397 or fig or 222.273.peg.1400)
   Note: PROTEIN_ASSOCIATION:(fig|222.273.peg.1396 and (fig|222.273.peg.3397 or fig|222.273.peg.1400))

70. 9 methyl 3 oxo decanoyl ACP NADP plus oxidoreductase, EC 1.1.1.0
   H+ + NADPH + 9-methyl-3-oxo-decanoyl-ACP -> NADP + 9-methyl-3-hydroxy-decanoyl-ACP  (cytosol_0)
   Genes: unknown gene
   Note: PROTEIN_ASSOCIATION:Unknown

71. 9 methyl 3 hydroxy decanoyl ACP hydro lyase, EC 4.2.1.0
   9-methyl-3-hydroxy-decanoyl-ACP -> H2O + 9-methyl-trans-dec-2-enoyl-ACP  (cytosol_0)
   Genes: unknown gene
   Note: PROTEIN_ASSOCIATION:Unknown

72. 9 methyl trans dec 2 enoyl ACP NAD plus oxidoreductase A specific, EC 1.3.1.0
   H+ + NADH + 9-methyl-trans-dec-2-enoyl-ACP -> NAD + 9-methyl-decanoyl-ACP  (cytosol_0)
   Genes: fig or 222.273.peg.795 or fig or 222.273.peg.4909
   Note: PROTEIN_ASSOCIATION:(fig|222.273.peg.795 or fig|222.273.peg.4909)

73. 9 methyl decanoyl ACP malonyl acyl carrier protein C acyltransferase decarboxylating, EC 2.3.1.0
   Malonyl-acyl-carrierprotein- + 9-methyl-decanoyl-ACP -> CO2 + ACP + 11-methyl-3-oxo-dodecanoyl-ACP  (cytosol_0)
   Genes: (fig or 222.273.peg.1400 or fig or 222.273.peg.3397) and fig or 222.273.peg.1396
   Note: PROTEIN_ASSOCIATION:((fig|222.273.peg.1400 or fig|222.273.peg.3397) and fig|222.273.peg.1396)

74. 11 methyl 3 oxo dodecanoyl ACP NADP plus oxidoreductase, EC 1.1.1.0
   H+ + NADPH + 11-methyl-3-oxo-dodecanoyl-ACP -> NADP + 11-methyl-3-hydroxy-dodecanoyl-ACP  (cytosol_0)
   Genes: unknown gene
   Note: PROTEIN_ASSOCIATION:Unknown

75. 11 methyl 3 hydroxy dodecanoyl ACP hydro lyase, EC 4.2.1.0
   11-methyl-3-hydroxy-dodecanoyl-ACP -> H2O + 11-methyl-trans-dodec-2-enoyl-ACP  (cytosol_0)
   Genes: unknown gene
   Note: PROTEIN_ASSOCIATION:Unknown

76. 11 methyl trans dodec 2 enoyl ACP NAD plus oxidoreductase A specific, EC 1.3.1.0
   H+ + NADH + 11-methyl-trans-dodec-2-enoyl-ACP -> NAD + 11-methyl-dodecanoyl-ACP  (cytosol_0)
   Genes: fig or 222.273.peg.4909 or fig or 222.273.peg.795
   Note: PROTEIN_ASSOCIATION:(fig|222.273.peg.4909 or fig|222.273.peg.795)

77. 11 methyl dodecanoyl ACP malonyl acyl carrier protein C acyltransferase decarboxylating, EC 2.3.1.0
   Malonyl-acyl-carrierprotein- + 11-methyl-dodecanoyl-ACP -> CO2 + ACP + 13-methyl-3-oxo-tetra-decanoyl-ACP  (cytosol_0)
   Genes: fig or 222.273.peg.1396 and (fig or 222.273.peg.1400 or fig or 222.273.peg.3397)
   Note: PROTEIN_ASSOCIATION:(fig|222.273.peg.1396 and (fig|222.273.peg.1400 or fig|222.273.peg.3397))

78. 13 methyl 3 oxo tetra decanoyl ACP NADP plus oxidoreductase, EC 1.1.1.0
   H+ + NADPH + 13-methyl-3-oxo-tetra-decanoyl-ACP -> NADP + 13-methyl-3-hydroxy-tetra-decanoyl-ACP  (cytosol_0)
   Genes: unknown gene
   Note: PROTEIN_ASSOCIATION:Unknown

79. 13 methyl 3 hydroxy tetra decanoyl ACP hydro lyase, EC 4.2.1.0
   13-methyl-3-hydroxy-tetra-decanoyl-ACP -> H2O + 13-methyl-trans-tetra-dec-2-enoyl-ACP  (cytosol_0)
   Genes: unknown gene
   Note: PROTEIN_ASSOCIATION:Unknown

80. 13 methyl trans tetra dec 2 enoyl ACP NAD plus oxidoreductase A specific, EC 1.3.1.0
   H+ + NADH + 13-methyl-trans-tetra-dec-2-enoyl-ACP -> NAD + 13-methyl-tetra-decanoyl-ACP  (cytosol_0)
   Genes: fig or 222.273.peg.795 or fig or 222.273.peg.4909
   Note: PROTEIN_ASSOCIATION:(fig|222.273.peg.795 or fig|222.273.peg.4909)

81. 13 methyl tetra decanoyl ACP malonyl acyl carrier protein C acyltransferase decarboxylating, EC 2.3.1.0
   Malonyl-acyl-carrierprotein- + 13-methyl-tetra-decanoyl-ACP -> CO2 + ACP + 15-methyl-3-oxo-hexa-decanoyl-ACP  (cytosol_0)
   Genes: fig or 222.273.peg.1396 and (fig or 222.273.peg.3397 or fig or 222.273.peg.1400)
   Note: PROTEIN_ASSOCIATION:(fig|222.273.peg.1396 and (fig|222.273.peg.3397 or fig|222.273.peg.1400))

82. 15 methyl 3 oxo hexa decanoyl ACP NADP plus oxidoreductase, EC 1.1.1.0
   H+ + NADPH + 15-methyl-3-oxo-hexa-decanoyl-ACP -> NADP + 15-methyl-3-hydroxy-hexa-decanoyl-ACP  (cytosol_0)
   Genes: unknown gene
   Note: PROTEIN_ASSOCIATION:Unknown

83. 15 methyl 3 hydroxy hexa decanoyl ACP hydro lyase, EC 4.2.1.0
   15-methyl-3-hydroxy-hexa-decanoyl-ACP -> H2O + 15-methyl-trans-hexa-dec-2-enoyl-ACP  (cytosol_0)
   Genes: unknown gene
   Note: PROTEIN_ASSOCIATION:Unknown

84. 15 methyl trans hexa dec 2 enoyl ACP NAD plus oxidoreductase A specific, EC 1.3.1.0
   H+ + NADH + 15-methyl-trans-hexa-dec-2-enoyl-ACP -> NAD + 15-methyl-hexa-decanoyl-ACP  (cytosol_0)
   Genes: fig or 222.273.peg.795 or fig or 222.273.peg.4909
   Note: PROTEIN_ASSOCIATION:(fig|222.273.peg.795 or fig|222.273.peg.4909)

85. 6 methyl octanoyl ACP malonyl acyl carrier protein C acyltransferase decarboxylating, EC 2.3.1.0
   Malonyl-acyl-carrierprotein- + 6-methyl-octanoyl-ACP -> CO2 + ACP + 8-methyl-3-oxo-decanoyl-ACP  (cytosol_0)
   Genes: fig or 222.273.peg.1396 and (fig or 222.273.peg.1400 or fig or 222.273.peg.3397)
   Note: PROTEIN_ASSOCIATION:(fig|222.273.peg.1396 and (fig|222.273.peg.1400 or fig|222.273.peg.3397))

86. 8 methyl 3 oxo decanoyl ACP NADP plus oxidoreductase, EC 1.1.1.0
   H+ + NADPH + 8-methyl-3-oxo-decanoyl-ACP -> NADP + 8-methyl-3-hydroxy-decanoyl-ACP  (cytosol_0)
   Genes: unknown gene
   Note: PROTEIN_ASSOCIATION:Unknown

87. 8 methyl 3 hydroxy decanoyl ACP hydro lyase, EC 4.2.1.0
   8-methyl-3-hydroxy-decanoyl-ACP -> H2O + 8-methyl-trans-dec-2-enoyl-ACP  (cytosol_0)
   Genes: unknown gene
   Note: PROTEIN_ASSOCIATION:Unknown

88. 8 methyl trans dec 2 enoyl ACP NAD plus oxidoreductase A specific, EC 1.3.1.0
   H+ + NADH + 8-methyl-trans-dec-2-enoyl-ACP -> NAD + 8-methyl-decanoyl-ACP  (cytosol_0)
   Genes: fig or 222.273.peg.4909 or fig or 222.273.peg.795
   Note: PROTEIN_ASSOCIATION:(fig|222.273.peg.4909 or fig|222.273.peg.795)

89. 8 methyl decanoyl ACP malonyl acyl carrier protein C acyltransferase decarboxylating, EC 2.3.1.0
   Malonyl-acyl-carrierprotein- + 8-methyl-decanoyl-ACP -> CO2 + ACP + 10-methyl-3-oxo-dodecanoyl-ACP  (cytosol_0)
   Genes: (fig or 222.273.peg.3397 or fig or 222.273.peg.1400) and fig or 222.273.peg.1396
   Note: PROTEIN_ASSOCIATION:((fig|222.273.peg.3397 or fig|222.273.peg.1400) and fig|222.273.peg.1396)

90. 10 methyl 3 oxo dodecanoyl ACP NADP plus oxidoreductase, EC 1.1.1.0
   H+ + NADPH + 10-methyl-3-oxo-dodecanoyl-ACP -> NADP + 10-methyl-3-hydroxy-dodecanoyl-ACP  (cytosol_0)
   Genes: unknown gene
   Note: PROTEIN_ASSOCIATION:Unknown

91. 10 methyl 3 hydroxy dodecanoyl ACP hydro lyase, EC 4.2.1.0
   10-methyl-3-hydroxy-dodecanoyl-ACP -> H2O + 10-methyl-trans-dodec-2-enoyl-ACP  (cytosol_0)
   Genes: unknown gene
   Note: PROTEIN_ASSOCIATION:Unknown

92. 10 methyl trans dodec 2 enoyl ACP NAD plus oxidoreductase A specific, EC 1.3.1.0
   H+ + NADH + 10-methyl-trans-dodec-2-enoyl-ACP -> NAD + 10-methyl-dodecanoyl-ACP  (cytosol_0)
   Genes: fig or 222.273.peg.795 or fig or 222.273.peg.4909
   Note: PROTEIN_ASSOCIATION:(fig|222.273.peg.795 or fig|222.273.peg.4909)